AGORA2 Clostridium symbiosum WAL 14673: Galactose metabolism
Organism: Clostridium symbiosum WAL 14673
5 reactions and 12 genes.

- Galactitol 1-phosphate + NAD+ <-> H+ + NADH + D-Tagatose 6-phosphate in the cytosol. Galactitol-1-phosphate dehydrogenase (EC 1.1.1.251), encoded by 742741.3.peg.1512 or 742741.3.peg.2224.
- H2O + Lactose -> D-Galactose + D-glucose in the cytosol. b-galactosidase (EC 3.2.1.23), encoded by 742741.3.peg.565 or 742741.3.peg.672 or (742741.3.peg.883 and 742741.3.peg.884).
- ATP + D-Galactose -> ADP + D-galactopyranose 1-phosphate + H+ in the cytosol. Galactokinase (EC 2.7.1.6), encoded by 742741.3.peg.3951.
- D-galactopyranose 1-phosphate + H+ + UTP <-> Diphosphate + UDP-D-galactose(2-) in the cytosol. Galactose-1-Phosphate Uridylyltransferase (EC 2.7.7.10, 2.7.7.64), encoded by 742741.3.peg.2301 or 742741.3.peg.670.
- UDPglucose <-> UDP-D-galactose(2-) in the cytosol. UDPglucose 4-Epimerase (EC 5.1.3.2), encoded by 742741.3.peg.4158 or 742741.3.peg.519 or 742741.3.peg.800.